Cardiolipin Biosynthesis CL(a-15:0/20:0/a-21:0/a-21:0) (SMP0246058)

Organism: Homo sapiens
Category: Metabolite Pathway / Metabolic

Summary
Cardiolipin (CL) is an important component of the inner mitochondrial membrane where it constitutes about 20% of the total lipid composition. It is essential for the optimal function of numerous enzymes that are involved in mitochondrial energy metabolism (Wikipedia). Cardiolipin biosynthesis occurs mainly in the mitochondria, but there also exists an alternative synthesis route for CDP-diacylglycerol that takes place in the endoplasmic reticulum. This second route may supplement this pathway. All membrane-localized enzymes are coloured dark green in the image. First, dihydroxyacetone phosphate (or glycerone phosphate) from glycolysis is used by the cytosolic enzyme glycerol-3-phosphate dehydrogenase [NAD(+)] to synthesize sn-glycerol 3-phosphate. Second, the mitochondrial outer membrane enzyme glycerol-3-phosphate acyltransferase esterifies an acyl-group to the sn-1 position of sn-glycerol 3-phosphate to form 1-acyl-sn-glycerol 3-phosphate (lysophosphatidic acid or LPA). Third, the enzyme 1-acyl-sn-glycerol-3-phosphate acyltransferase converts LPA into phosphatidic acid (PA or 1,2-diacyl-sn-glycerol 3-phosphate) by esterifying an acyl-group to the sn-2 position of the glycerol backbone. PA is then transferred to the inner mitochondrial membrane to continue cardiolipin synthesis. Fourth, magnesium-dependent phosphatidate cytidylyltransferase catalyzes the conversion of PA into CDP-diacylglycerol. Fifth, CDP-diacylglycerol--glycerol-3-phosphate 3-phosphatidyltransferase synthesizes phosphatidylglycerophosphate (PGP). Sixth, phosphatidylglycerophosphatase and protein-tyrosine phosphatase dephosphorylates PGP to form phosphatidylglycerol (PG). Last, cardiolipin synthase catalyzes the synthesis of cardiolipin by transferring a phosphatidyl group from a second CDP-diacylglycerol to PG. It requires a divalent metal cation cofactor.

Proteins
Glycerol-3-phosphate dehydrogenase [NAD(+)], cytoplasmic (GPD1, P21695); 1-Acyl-sn-glycerol-3-phosphate acyltransferase epsilon (AGPAT5, Q9NUQ2); Phosphatidate cytidylyltransferase 2 (CDS2, O95674); CDP-diacylglycerol--glycerol-3-phosphate 3-phosphatidyltransferase, mitochondrial (PGS1, Q32NB8); Phosphatidylglycerophosphatase and protein-tyrosine phosphatase 1 (PTPMT1, Q8WUK0); Cardiolipin synthase (CRLS1, Q9UJA2); Glycerol-3-phosphate acyltransferase

Genes in the diagram
GPAM

Metabolites
Anteisopentadecanoyl-CoA; CDP-DG(a-21:0/a-21:0); Coenzyme A; Cytidine monophosphate; Cytidine triphosphate; Dihydroxyacetone phosphate; Eicosanoyl-CoA; Glycerol 3-phosphate; Hydrogen Ion; NAD; NADH; PG(16:0/16:0); Phosphate; Pyrophosphate; Water

Reactions among these elements
1. Dihydroxyacetone phosphate + NADH => Glycerol 3-phosphate + NAD; catalyst: Glycerol-3-phosphate dehydrogenase [NAD(+)], cytoplasmic (GPD1)

References
PMID 16678169, PMID 21173190, PMID 22409430, PMID 16460752, PMID 24549054, PMID 7772607, PMID 14702039, PMID 17974005